SRR9222439.asm1 (Gibbons-Lab/2021_microbiome_course_data): Energy Production and Conversion
Organism: an organism or community that the file does not name
3 reactions and 2 genes.
The model file names no subsystems; reactions are grouped by the subsystem or pathway that their identifiers have in BiGG, VMH, KEGG or MetaCyc, so a group may be only a fragment of its pathway.

1. Glyceraldehyde-3-phosphate dehydrogenase (NADP) (GAPDy)
   3-Phospho-D-glyceroyl phosphate + NADPH + H+ → Glyceraldehyde 3-phosphate + NADP+ + Phosphate  (cytosol)
   Genes: k141_35_113

2. Phosphofructokinase (s7p) (PFK_4)
   ATP + Sedoheptulose 7-phosphate → ADP + Sedoheptulose 1,7-bisphosphate + H+  (cytosol)
   Genes: k141_38_139

3. Succinate dehydrogenase dehydrogenase (menaquinone 8 as acceptor) (SUCD2)
   FAD + 2 H+ + Menaquinone 7 + Succinate → FADH2 + Fumarate + Menaquinol 7  (cytosol)